C_difficile_630 (cumbof/muODE): D-phenylglycine degradation
Organism: an organism or community that the file does not name
6 reactions and 2 genes.

- H2O + NAD + p-Hydroxybenzaldehyde <-> 2 H+ + NADH + 4-Hydroxybenzoate in the cytosol. 4-hydroxybenzaldehyde:NAD+ oxidoreductase (EC 1.2.1.28), encoded by NC_009089_1_2292 or NC_009089_1_594.
- H2O + NAD + Benzaldehyde <-> 2 H+ + NADH + Benzoate in the cytosol. Benzaldehyde:NAD+ oxidoreductase (EC 1.2.1.28), encoded by NC_009089_1_2292 or NC_009089_1_594.
- H2O + NADP + p-Tolualdehyde <-> 2 H+ + NADPH + Toluate in the cytosol. p-Methylbenzaldehyde:NADP+ oxidoreductase (EC 1.2.1.28), encoded by NC_009089_1_2292.
- H2O + NADP + o-Tolualdehyde <-> 2 H+ + NADPH + o-Toluate in the cytosol. rxn03934 (EC 1.2.1.28), encoded by NC_009089_1_2292.
- H2O + NADP + m-Tolualdehyde <-> 2 H+ + NADPH + m-toluate in the cytosol. rxn03935 (EC 1.2.1.28), encoded by NC_009089_1_2292.
- H2O + NAD + 3-Hydroxybenzaldehyde <-> 2 H+ + NADH + 3-Hydroxybenzoate in the cytosol. 3-hydroxybenzaldehyde:NAD+ oxidoreductase (EC 1.2.1.28), encoded by NC_009089_1_2292 or NC_009089_1_594.